One subsystem of Path2Models BMID000000140808, a genome-scale metabolic model of Rhodothermus marinus SG0.5JP17-172: 11 reactions and 8 genes.
The model assigns no subsystems; reactions are grouped by the KEGG pathway of their KEGG reaction, so a group may be only a fragment of its pathway. Arrows are two-way because the pipeline did not curate directions.

- 2 H(+) + succinate(2-) + NADPH <-> 4-oxobutanoate + H2O + NADP(+) in the intracellular. Succinate-semialdehyde:NADP+ oxidoreductase (EC 1.2.1.16, 1.2.1.79), encoded by Rhom172_0856 or MetaCyc_GJAN_879_MONOMER.
- 2 H(+) + NADH(2-) + succinate(2-) <-> 4-oxobutanoate + H2O + NAD(+) in the intracellular. Succinate-semialdehyde:NAD+ oxidoreductase (EC 1.2.1.16, 1.2.1.24), encoded by Rhom172_0856.
- 3,4-dihydroxyphenylethyleneglycol + NAD(+) <-> H(+) + NADH(2-) + 3,4-dihydroxymandelaldehyde in the intracellular. 3,4-dihydroxyphenylethyleneglycol:NAD+ oxidoreductase (EC 1.1.1.1), encoded by Rhom172_0119 or MetaCyc_GJAN_2232_MONOMER.
- H(+) + H(+) + NADH(2-) + 3,4-dihydroxymandelate <-> 3,4-dihydroxymandelaldehyde + H2O + NAD(+) in the intracellular. 3,4-Dihydroxymandelaldehyde:NAD+ oxidoreductase (EC 1.2.1.3, 1.2.1.5), encoded by MetaCyc_GJAN_1267_MONOMER.
- 2 H(+) + NADH(2-) + (3,4-dihydroxyphenyl)acetate <-> 3,4-dihydroxyphenylacetaldehyde + H2O + NAD(+) in the intracellular. 3,4-Dihydroxyphenylacetaldehyde:NAD+ oxidoreductase (EC 1.2.1.29, 1.2.1.3, 1.2.1.5), encoded by MetaCyc_GJAN_1267_MONOMER.
- 2 H(+) + NADH(2-) + vanillylmandelate <-> 3-methoxy-4-hydroxyphenylglycolaldehyde + H2O + NAD(+) in the intracellular. 3-Methoxy-4-hydroxyphenylglycolaldehyde:NAD+ oxidoreductase (EC 1.2.1.3, 1.2.1.5), encoded by MetaCyc_GJAN_1267_MONOMER.
- H(+) + NADH(2-) + (4-hydroxyphenyl)acetaldehyde <-> 2-(4-hydroxyphenyl)ethanol + NAD(+) in the intracellular. 4-Hydroxyphenylethanol:NAD+ oxidoreductase (EC 1.1.1.1, 1.1.1.90), encoded by MetaCyc_GJAN_2232_MONOMER.
- 2-oxoglutarate + L-tyrosine zwitterion <-> 3-(4-hydroxyphenyl)pyruvate + L-glutamate in the intracellular. L-tyrosine:2-oxoglutarate aminotransferase (EC 2.6.1.1, 2.6.1.5, 2.6.1.57, 2.6.1.9), encoded by Rhom172_0240 or Rhom172_2216.
- H(+) + H2O + dioxygen + L-tyrosine zwitterion <-> H(+) + NH4(+) + 3-(4-hydroxyphenyl)pyruvate + hydrogen peroxide in the intracellular. L-Tyrosine:oxygen oxidoreductase (deaminating) (EC 1.4.3.2), encoded by Rhom172_0240 or Rhom172_2216.
- pyruvate + L-tyrosine zwitterion <-> 3-(4-hydroxyphenyl)pyruvate + L-alanine zwitterion in the intracellular. L-tyrosine:pyruvate aminotransferase (EC 2.6.1.58), encoded by Rhom172_0240 or Rhom172_2216.
- H(+) + L-tyrosine zwitterion <-> CO(2) + tyramine in the intracellular. L-tyrosine carboxy-lyase (tyramine-forming) (EC 4.1.1.25, 4.1.1.28), encoded by MetaCyc_GJAN_1241_MONOMER.

Subsystem: Tyrosine metabolism